One subsystem of Rectum.out.p_ctg.gfa.seq.fa.len.circular.fa.137 (ParkinsonLab/ChickenGIT_modeling), a genome-scale metabolic model of an organism or community that the file does not name: 13 reactions and 3 genes.

reaction | equation | compartment | EC | gene rule | PMID
Adenosine:phosphate alpha-D-ribosyltransferase | Phosphate + Adenosine <-> Adenine + Ribose 1-phosphate | cytosol | 2.4.2.1 | Rectum_out_p_ctg_gfa_seq_fa_len_circular_1096193_1096867 | -
Deoxyadenosine:orthophosphate ribosyltransferase | Phosphate + Deoxyadenosine <-> Adenine + deoxyribose-1-phosphate | cytosol | 2.4.2.1 | Rectum_out_p_ctg_gfa_seq_fa_len_circular_1096193_1096867 | -
Deoxyguanosine:orthophosphate ribosyltransferase | Phosphate + Deoxyguanosine <-> Guanine + deoxyribose-1-phosphate | cytosol | 2.4.2.2, 2.4.2.4 | Rectum_out_p_ctg_gfa_seq_fa_len_circular_1096193_1096867 or Rectum_out_p_ctg_gfa_seq_fa_len_circular_1102378_1103574 | -
GMP:diphosphate 5-phospho-alpha-D-ribosyltransferase | PRPP + Guanine -> H+ + PPi + GMP | cytosol | 2.4.2.8 | Rectum_out_p_ctg_gfa_seq_fa_len_circular_1086272_1086790 | -
guanosine:phosphate alpha-D-ribosyltransferase | Phosphate + Guanosine <-> Ribose 1-phosphate + Guanine | cytosol | 2.4.2.1 | Rectum_out_p_ctg_gfa_seq_fa_len_circular_1096193_1096867 | -
inosine:phosphate alpha-D-ribosyltransferase | Phosphate + Inosine <-> Ribose 1-phosphate + HYXN | cytosol | 2.4.2.1 | Rectum_out_p_ctg_gfa_seq_fa_len_circular_1096193_1096867 | -
Deoxyinosine:orthophosphate ribosyltransferase | Phosphate + Deoxyinosine <-> HYXN + deoxyribose-1-phosphate | cytosol | 2.4.2.2, 2.4.2.4 | Rectum_out_p_ctg_gfa_seq_fa_len_circular_1096193_1096867 or Rectum_out_p_ctg_gfa_seq_fa_len_circular_1102378_1103574 | -
deoxyuridine:orthophosphate 2-deoxy-D-ribosyltransferase | Phosphate + Deoxyuridine <-> Uracil + deoxyribose-1-phosphate | cytosol | 2.4.2.2, 2.4.2.4 | Rectum_out_p_ctg_gfa_seq_fa_len_circular_1096193_1096867 or Rectum_out_p_ctg_gfa_seq_fa_len_circular_1102378_1103574 | -
purine-nucleoside:phosphate ribosyltransferase | Phosphate + Nebularine <-> Ribose 1-phosphate + Purine | cytosol | 2.4.2.1 | Rectum_out_p_ctg_gfa_seq_fa_len_circular_1096193_1096867 | -
N-Ribosylnicotinamide:orthophosphate ribosyltransferase | Phosphate + N-Ribosylnicotinamide -> H+ + Ribose 1-phosphate + Nicotinamide | cytosol | 2.4.2.1 | Rectum_out_p_ctg_gfa_seq_fa_len_circular_1096193_1096867 | -
Nicotinate D-ribonucleoside:orthophosphate ribosyltransferase | Phosphate + Nicotinate D-ribonucleoside -> H+ + Ribose 1-phosphate + Niacin | cytosol | 2.4.2.1 | Rectum_out_p_ctg_gfa_seq_fa_len_circular_1096193_1096867 | -
Xanthosine:orthophosphate ribosyltransferase | Phosphate + Xanthosine -> Ribose 1-phosphate + XAN | cytosol | 2.4.2.1 | Rectum_out_p_ctg_gfa_seq_fa_len_circular_1096193_1096867 | -
XMP:pyrophosphate phosphoribosyltransferase | PRPP + XAN -> H+ + PPi + XMP | cytosol | 2.4.2.8 | Rectum_out_p_ctg_gfa_seq_fa_len_circular_1086272_1086790 | -

Genes: Rectum_out_p_ctg_gfa_seq_fa_len_circular_1086272_1086790, Rectum_out_p_ctg_gfa_seq_fa_len_circular_1096193_1096867, Rectum_out_p_ctg_gfa_seq_fa_len_circular_1102378_1103574

Subsystem: xanthine and xanthosine salvage